Organism: Homo sapiens
Category: Metabolic

## Description
A triglyceride (TG, triacylglycerol, TAG, or triacylglyceride) is an ester derived from glycerol and three fatty acids. Triglycerides are the main constituents of body fat in humans and other animals, as well as vegetable fat. They are also present in the blood to enable the bidirectional transference of adipose fat and blood glucose from the liver, and are a major component of human skin oils. (Wikipedia) De novo biosynthesis of triglycerides is also known as the phosphatidic acid pathway, and it is mainly associated with the liver and adipose tissue. All membrane-localized enzymes are coloured dark green in the image. First, dihydroxyacetone phosphate (or glycerone phosphate) from glycolysis is used by the cytosolic enzyme glycerol-3-phosphate dehydrogenase [NAD(+)] to synthesize sn-glycerol 3-phosphate. Second, the mitochondrial outer membrane enzyme glycerol-3-phosphate acyltransferase esterifies an acyl-group to the sn-1 position of sn-glycerol 3-phosphate to form 1-acyl-sn-glycerol 3-phosphate (lysophosphatidic acid or LPA). The next three steps are localized to the endoplasmic reticulum membrane. The enzyme 1-acyl-sn-glycerol-3-phosphate acyltransferase converts LPA into phosphatidic acid (1,2-diacyl-sn-glycerol 3-phosphate) by esterifying an acyl-group to the sn-2 position of the glycerol backbone. Next, magnesium-dependent phosphatidate phosphatase catalyzes the conversion of phosphatidic acid into diacylglycerol. Last, the enzyme diacylglycerol O-acyltransferase synthesizes triacylglycerol from diacylglycerol and a fatty acyl-CoA.

## Proteins
Glycerol-3-phosphate acyltransferase 1, mitochondrial (GPAM, Q9HCL2); Glycerol-3-phosphate dehydrogenase [NAD(+)], cytoplasmic (GPD1, P21695); 1-acyl-sn-glycerol-3-phosphate acyltransferase alpha (AGPAT1, Q99943); Diacylglycerol O-acyltransferase 1 (DGAT1, O75907); Phosphatidate phosphatase LPIN1 (LPIN1, Q14693)

## Metabolites
Anteisoheneicosanoyl-CoA; Coenzyme A; DG(a-21:0/i-17:0/0:0); Dihydroxyacetone phosphate; Docosanoyl-CoA; Glycerol 3-phosphate; Hydrogen Ion; Isoheptadecanoyl-CoA; LPA(a-21:0/0:0); NAD; NADH; PA(a-21:0/i-17:0); Phosphate; TG(a-21:0/i-17:0/22:0); Water

## Reactions
1. NADH + Dihydroxyacetone phosphate + Hydrogen Ion => NAD + Glycerol 3-phosphate; catalyst: Glycerol-3-phosphate dehydrogenase [NAD(+)], cytoplasmic (GPD1)
2. Anteisoheneicosanoyl-CoA + Glycerol 3-phosphate => Coenzyme A + LPA(a-21:0/0:0); catalyst: Glycerol-3-phosphate acyltransferase 1, mitochondrial (GPAM)
3. Isoheptadecanoyl-CoA + LPA(a-21:0/0:0) => Coenzyme A + PA(a-21:0/i-17:0); catalyst: 1-acyl-sn-glycerol-3-phosphate acyltransferase alpha (AGPAT1)
4. PA(a-21:0/i-17:0) + Water => DG(a-21:0/i-17:0/0:0) + Phosphate; catalyst: Phosphatidate phosphatase LPIN1 (LPIN1)
5. DG(a-21:0/i-17:0/0:0) + Docosanoyl-CoA => Coenzyme A + TG(a-21:0/i-17:0/22:0); catalyst: Diacylglycerol O-acyltransferase 1 (DGAT1)

## Linked pathways
Glycolysis via Dihydroxyacetone phosphate

## References
PMID 18238778, PMID 21873652, PMID 16214399, PMID 8944226, PMID 24549054, PMID 7772607, PMID 14702039, PMID 17974005

Pathway: De Novo Triacylglycerol Biosynthesis TG(a-21:0/i-17:0/22:0) (SMP0038543, PW039447)